One subsystem of filtered-Reactions.tbl (DriesClose/Validation-PaRMMoSaHN), a genome-scale metabolic model of an organism or community that the file does not name: 4 reactions and 7 genes.

1. O3-acetyl-L-serine:hydrogen-sulfide 2-amino-2-carboxyethyltransferase, EC 2.5.1.47
   H2S + O-Acetyl-L-serine => Acetate + L-Cysteine  (cytosol)
   Genes: NOEMGP_05160

2. 3-Phospho-D-glycerate:NAD+ 2-oxidoreductase, EC 1.1.1.95
   NAD + 3-Phosphoglycerate <=> H+ + NADH + 3-Phosphonooxypyruvate  (cytosol)
   Genes: NOEMGP_08950 or NOEMGP_09020 or NOEMGP_10735 or NOEMGP_12785 or NOEMGP_16935

3. 3-Phosphoserine:2-oxoglutarate aminotransferase, EC 2.6.1.52
   2-Oxoglutarate + phosphoserine <=> L-Glutamate + 3-Phosphonooxypyruvate  (cytosol)
   Genes: NOEMGP_08390

4. O-Phospho-4-hydroxy-L-threonine:2-oxoglutarate aminotransferase, EC 2.6.1.52
   2-Oxoglutarate + 4-(Phosphonooxy)-threonine <=> L-Glutamate + 2-Oxo-3-hydroxy-4-phosphobutanoate  (cytosol)
   Genes: NOEMGP_08390

Subsystem: L-cysteine biosynthesis IX (Trichomonas vaginalis)